AGORA2 Helicobacter pylori UM007: Fatty acid synthesis
Organism: Helicobacter pylori UM007
99 reactions and 6 genes.
Reactions are grouped by the subsystem they have in other AGORA2 strains.

1. 2-methylpropionyl-ACPmalonyl-[acyl-carrier-protein] C-acyltransferase (decarboxylating), EC 2.3.1.41
   2-methylpropionyl-ACP,isobutyryl-ACP + H+ + Malonyl-[acyl-carrier protein] → 4-methyl-3-oxo-pentanoyl-ACP + acyl carrier protein + CO2  (cytoplasm)
   Genes: H266_RS0107635 and H266_RS0101215

2. 4-methyl-3-oxo-pentanoyl-ACPNADP+ oxidoreductase, EC 1.1.1.100
   4-methyl-3-oxo-pentanoyl-ACP + H+ + NADPH ⇌ 4-methyl-3-hydroxy-pentanoyl-ACP + NADP+  (cytoplasm)
   Genes: H266_RS0105160 or H266_RS0107625

3. 3-methylbutanoyl-ACPmalonyl-[acyl-carrier-protein] C-acyltransferase (decarboxylating), EC 2.3.1.41
   3-methylbutanoyl-ACP,isovaleryl-ACP + H+ + Malonyl-[acyl-carrier protein] → 5-methyl-3-oxo-hexanoyl-ACP + acyl carrier protein + CO2  (cytoplasm)
   Genes: H266_RS0101215 and H266_RS0107635

4. 5-methyl-3-oxo-hexanoyl-ACPNADP+ oxidoreductase, EC 1.1.1.100
   5-methyl-3-oxo-hexanoyl-ACP + H+ + NADPH ⇌ 5-methyl-3-hydroxy-hexanoyl-ACP + NADP+  (cytoplasm)
   Genes: H266_RS0107625 or H266_RS0105160

5. 5-methyl-3-hydroxy-hexanoyl-ACP hydro-lyase, EC 4.2.1.59
   5-methyl-3-hydroxy-hexanoyl-ACP → 5-methyl-trans-hex-2-enoyl-ACP + H2O  (cytoplasm)

6. 5-methyl-trans-hex-2-enoyl-ACPNAD+ oxidoreductase (A-specific), EC 1.3.1.9
   5-methyl-trans-hex-2-enoyl-ACP + H+ + NADH → 5-methyl-hexanoyl-ACP + NAD+  (cytoplasm)
   Genes: H266_RS0101180

7. 5-methyl-hexanoyl-ACPmalonyl-[acyl-carrier-protein] C-acyltransferase (decarboxylating), EC 2.3.1.41
   5-methyl-hexanoyl-ACP + H+ + Malonyl-[acyl-carrier protein] → 7-methyl-3-oxo-octanoyl-ACP + acyl carrier protein + CO2  (cytoplasm)
   Genes: H266_RS0107635 and H266_RS0101215

8. 7-methyl-3-oxo-octanoyl-ACPNADP+ oxidoreductase, EC 1.1.1.100
   7-methyl-3-oxo-octanoyl-ACP + H+ + NADPH ⇌ 7-methyl-3-hydroxy-octanoyl-ACP + NADP+  (cytoplasm)
   Genes: H266_RS0107625 or H266_RS0105160

9. 7-methyl-3-hydroxy-octanoyl-ACP hydro-lyase, EC 4.2.1.59
   7-methyl-3-hydroxy-octanoyl-ACP → 7-methyl-trans-oct-2-enoyl-ACP + H2O  (cytoplasm)

10. 7-methyl-trans-oct-2-enoyl-ACPNAD+ oxidoreductase (A-specific), EC 1.3.1.9
   7-methyl-trans-oct-2-enoyl-ACP + H+ + NADH → 7-methyl-octanoyl-ACP + NAD+  (cytoplasm)
   Genes: H266_RS0101180

11. 7-methyl-octanoyl-ACPmalonyl-[acyl-carrier-protein] C-acyltransferase (decarboxylating), EC 2.3.1.41
   7-methyl-octanoyl-ACP + H+ + Malonyl-[acyl-carrier protein] → 9-methyl-3-oxo-decanoyl-ACP + acyl carrier protein + CO2  (cytoplasm)
   Genes: H266_RS0101215 and H266_RS0107635

12. 9-methyl-3-oxo-decanoyl-ACPNADP+ oxidoreductase, EC 1.1.1.100
   9-methyl-3-oxo-decanoyl-ACP + H+ + NADPH ⇌ 9-methyl-3-hydroxy-decanoyl-ACP + NADP+  (cytoplasm)
   Genes: H266_RS0105160 or H266_RS0107625

13. 9-methyl-3-hydroxy-decanoyl-ACP hydro-lyase, EC 4.2.1.59
   9-methyl-3-hydroxy-decanoyl-ACP → 9-methyl-trans-dec-2-enoyl-ACP + H2O  (cytoplasm)

14. 9-methyl-trans-dec-2-enoyl-ACPNAD+ oxidoreductase (A-specific), EC 1.3.1.9
   9-methyl-trans-dec-2-enoyl-ACP + H+ + NADH → 9-methyl-decanoyl-ACP + NAD+  (cytoplasm)
   Genes: H266_RS0101180

15. 9-methyl-decanoyl-ACPmalonyl-[acyl-carrier-protein] C-acyltransferase (decarboxylating), EC 2.3.1.41
   9-methyl-decanoyl-ACP + H+ + Malonyl-[acyl-carrier protein] → 11-methyl-3-oxo-dodecanoyl-ACP + acyl carrier protein + CO2  (cytoplasm)
   Genes: H266_RS0107635 and H266_RS0101215

16. 11-methyl-3-oxo-dodecanoyl-ACPNADP+ oxidoreductase, EC 1.1.1.100
   11-methyl-3-oxo-dodecanoyl-ACP + H+ + NADPH ⇌ 11-methyl-3-hydroxy-dodecanoyl-ACP + NADP+  (cytoplasm)
   Genes: H266_RS0105160 or H266_RS0107625

17. 11-methyl-3-hydroxy-dodecanoyl-ACP hydro-lyase, EC 4.2.1.59
   11-methyl-3-hydroxy-dodecanoyl-ACP → 11-methyl-trans-dodec-2-enoyl-ACP + H2O  (cytoplasm)

18. 11-methyl-trans-dodec-2-enoyl-ACPNAD+ oxidoreductase (A-specific), EC 1.3.1.9
   11-methyl-trans-dodec-2-enoyl-ACP + H+ + NADH → 11-methyl-dodecanoyl-ACP + NAD+  (cytoplasm)
   Genes: H266_RS0101180

19. 11-methyl-dodecanoyl-ACPmalonyl-[acyl-carrier-protein] C-acyltransferase (decarboxylating), EC 2.3.1.41
   11-methyl-dodecanoyl-ACP + H+ + Malonyl-[acyl-carrier protein] → 13-methyl-3-oxo-tetra-decanoyl-ACP + acyl carrier protein + CO2  (cytoplasm)
   Genes: H266_RS0107635 and H266_RS0101215

20. 13-methyl-3-oxo-tetra-decanoyl-ACPNADP+ oxidoreductase, EC 1.1.1.100
   13-methyl-3-oxo-tetra-decanoyl-ACP + H+ + NADPH ⇌ 13-methyl-3-hydroxy-tetra-decanoyl-ACP + NADP+  (cytoplasm)
   Genes: H266_RS0107625 or H266_RS0105160

21. 13-methyl-3-hydroxy-tetra-decanoyl-ACP hydro-lyase, EC 4.2.1.59
   13-methyl-3-hydroxy-tetra-decanoyl-ACP → 13-methyl-trans-tetra-dec-2-enoyl-ACP + H2O  (cytoplasm)

22. 13-methyl-trans-tetra-dec-2-enoyl-ACPNAD+ oxidoreductase (A-specific), EC 1.3.1.9
   13-methyl-trans-tetra-dec-2-enoyl-ACP + H+ + NADH → 13-methyl-tetra-decanoyl-ACP + NAD+  (cytoplasm)
   Genes: H266_RS0101180

23. 13-methyl-tetra-decanoyl-ACPmalonyl-[acyl-carrier-protein] C-acyltransferase (decarboxylating), EC 2.3.1.41
   13-methyl-tetra-decanoyl-ACP + H+ + Malonyl-[acyl-carrier protein] → 15-methyl-3-oxo-hexa-decanoyl-ACP + acyl carrier protein + CO2  (cytoplasm)
   Genes: H266_RS0101215 and H266_RS0107635

24. 15-methyl-3-oxo-hexa-decanoyl-ACPNADP+ oxidoreductase, EC 1.1.1.100
   15-methyl-3-oxo-hexa-decanoyl-ACP + H+ + NADPH ⇌ 15-methyl-3-hydroxy-hexa-decanoyl-ACP + NADP+  (cytoplasm)
   Genes: H266_RS0107625 or H266_RS0105160

25. 15-methyl-3-hydroxy-hexa-decanoyl-ACP hydro-lyase, EC 4.2.1.59
   15-methyl-3-hydroxy-hexa-decanoyl-ACP → 15-methyl-trans-hexa-dec-2-enoyl-ACP + H2O  (cytoplasm)

26. 15-methyl-trans-hexa-dec-2-enoyl-ACPNAD+ oxidoreductase (A-specific), EC 1.3.1.9
   15-methyl-trans-hexa-dec-2-enoyl-ACP + H+ + NADH → 15-methyl-hexa-decanoyl-ACP + NAD+  (cytoplasm)
   Genes: H266_RS0101180

27. 4-methyl-3-oxo-hexanoyl-ACPmalonyl-[acyl-carrier-protein] C-acyltransferase (decarboxylating), EC 2.3.1.41
   2-methylbutanoyl-ACP,2-methylbutyryl-ACP + H+ + Malonyl-[acyl-carrier protein] → 4-methyl-3-oxo-hexanoyl-ACP + acyl carrier protein + CO2  (cytoplasm)
   Genes: H266_RS0107635 and H266_RS0101215

28. 4-methyl-3-oxo-hexanoyl-ACPNADP+ oxidoreductase, EC 1.1.1.100
   4-methyl-3-oxo-hexanoyl-ACP + H+ + NADPH ⇌ 4-methyl-3-hydroxy-hexanoyl-ACP + NADP+  (cytoplasm)
   Genes: H266_RS0107625 or H266_RS0105160

29. 4-methyl-3-hydroxy-hexanoyl-ACP hydro-lyase, EC 4.2.1.59
   4-methyl-3-hydroxy-hexanoyl-ACP → 4-methyl-trans-hex-2-enoyl-ACP + H2O  (cytoplasm)

30. 4-methyl-trans-hex-2-enoyl-ACPNAD+ oxidoreductase (A-specific), EC 1.3.1.9
   4-methyl-trans-hex-2-enoyl-ACP + H+ + NADH → 4-methyl-hexanoyl-ACP + NAD+  (cytoplasm)
   Genes: H266_RS0101180

31. 4-methyl-hexanoyl-ACPmalonyl-[acyl-carrier-protein] C-acyltransferase (decarboxylating), EC 2.3.1.41
   4-methyl-hexanoyl-ACP + H+ + Malonyl-[acyl-carrier protein] → 6-methyl-3-oxo-octanoyl-ACP + acyl carrier protein + CO2  (cytoplasm)
   Genes: H266_RS0107635 and H266_RS0101215

32. 6-methyl-3-oxo-octanoyl-ACPNADP+ oxidoreductase, EC 1.1.1.100
   6-methyl-3-oxo-octanoyl-ACP + H+ + NADPH ⇌ 6-methyl-3-hydroxy-octanoyl-ACP + NADP+  (cytoplasm)
   Genes: H266_RS0105160 or H266_RS0107625

33. 6-methyl-3-hydroxy-octanoyl-ACP hydro-lyase, EC 4.2.1.59
   6-methyl-3-hydroxy-octanoyl-ACP → 6-methyl-trans-oct-2-enoyl-ACP + H2O  (cytoplasm)

34. 6-methyl-trans-oct-2-enoyl-ACPNAD+ oxidoreductase (A-specific), EC 1.3.1.9
   6-methyl-trans-oct-2-enoyl-ACP + H+ + NADH → 6-methyl-octanoyl-ACP + NAD+  (cytoplasm)
   Genes: H266_RS0101180

35. 6-methyl-octanoyl-ACPmalonyl-[acyl-carrier-protein] C-acyltransferase (decarboxylating), EC 2.3.1.41
   6-methyl-octanoyl-ACP + H+ + Malonyl-[acyl-carrier protein] → 8-methyl-3-oxo-decanoyl-ACP + acyl carrier protein + CO2  (cytoplasm)
   Genes: H266_RS0107635 and H266_RS0101215

36. 8-methyl-3-oxo-decanoyl-ACPNADP+ oxidoreductase, EC 1.1.1.100
   8-methyl-3-oxo-decanoyl-ACP + H+ + NADPH ⇌ 8-methyl-3-hydroxy-decanoyl-ACP + NADP+  (cytoplasm)
   Genes: H266_RS0105160 or H266_RS0107625

37. 8-methyl-3-hydroxy-decanoyl-ACP hydro-lyase, EC 4.2.1.59
   8-methyl-3-hydroxy-decanoyl-ACP → 8-methyl-trans-dec-2-enoyl-ACP + H2O  (cytoplasm)

38. 8-methyl-trans-dec-2-enoyl-ACPNAD+ oxidoreductase (A-specific), EC 1.3.1.9
   8-methyl-trans-dec-2-enoyl-ACP + H+ + NADH → 8-methyl-decanoyl-ACP + NAD+  (cytoplasm)
   Genes: H266_RS0101180

39. 8-methyl-decanoyl-ACPmalonyl-[acyl-carrier-protein] C-acyltransferase (decarboxylating), EC 2.3.1.41
   8-methyl-decanoyl-ACP + H+ + Malonyl-[acyl-carrier protein] → 10-methyl-3-oxo-dodecanoyl-ACP + acyl carrier protein + CO2  (cytoplasm)
   Genes: H266_RS0101215 and H266_RS0107635

40. 10-methyl-3-oxo-dodecanoyl-ACPNADP+ oxidoreductase, EC 1.1.1.100
   10-methyl-3-oxo-dodecanoyl-ACP + H+ + NADPH ⇌ 10-methyl-3-hydroxy-dodecanoyl-ACP + NADP+  (cytoplasm)
   Genes: H266_RS0107625 or H266_RS0105160

41. 10-methyl-3-hydroxy-dodecanoyl-ACP hydro-lyase, EC 4.2.1.59
   10-methyl-3-hydroxy-dodecanoyl-ACP → 10-methyl-trans-dodec-2-enoyl-ACP + H2O  (cytoplasm)

42. 10-methyl-trans-dodec-2-enoyl-ACPNAD+ oxidoreductase (A-specific), EC 1.3.1.9
   10-methyl-trans-dodec-2-enoyl-ACP + H+ + NADH → 10-methyl-dodecanoyl-ACP + NAD+  (cytoplasm)
   Genes: H266_RS0101180

43. 10-methyl-dodecanoyl-ACPmalonyl-[acyl-carrier-protein] C-acyltransferase (decarboxylating), EC 2.3.1.41
   10-methyl-dodecanoyl-ACP + H+ + Malonyl-[acyl-carrier protein] → 12-methyl-3-oxo-tetra-decanoyl-ACP + acyl carrier protein + CO2  (cytoplasm)
   Genes: H266_RS0101215 and H266_RS0107635

44. 12-methyl-3-oxo-tetra-decanoyl-ACPNADP+ oxidoreductase, EC 1.1.1.100
   12-methyl-3-oxo-tetra-decanoyl-ACP + H+ + NADPH ⇌ 12-methyl-3-hydroxy-tetra-decanoyl-ACP + NADP+  (cytoplasm)
   Genes: H266_RS0105160 or H266_RS0107625

45. 12-methyl-3-hydroxy-tetra-decanoyl-ACP hydro-lyase, EC 4.2.1.59
   12-methyl-3-hydroxy-tetra-decanoyl-ACP → 12-methyl-trans-tetra-dec-2-enoyl-ACP + H2O  (cytoplasm)

46. 12-methyl-trans-tetra-dec-2-enoyl-ACPNAD+ oxidoreductase (A-specific), EC 1.3.1.9
   12-methyl-trans-tetra-dec-2-enoyl-ACP + H+ + NADH → 12-methyl-tetra-decanoyl-ACP + NAD+  (cytoplasm)
   Genes: H266_RS0101180

47. 12-methyl-tetra-decanoyl-ACPmalonyl-[acyl-carrier-protein] C-acyltransferase (decarboxylating), EC 2.3.1.41
   12-methyl-tetra-decanoyl-ACP + H+ + Malonyl-[acyl-carrier protein] → 14-methyl-3-oxo-hexa-decanoyl-ACP + acyl carrier protein + CO2  (cytoplasm)
   Genes: H266_RS0107635 and H266_RS0101215

48. 14-methyl-3-oxo-hexa-decanoyl-ACPNADP+ oxidoreductase, EC 1.1.1.100
   14-methyl-3-oxo-hexa-decanoyl-ACP + H+ + NADPH ⇌ 14-methyl-3-hydroxy-hexa-decanoyl-ACP + NADP+  (cytoplasm)
   Genes: H266_RS0105160 or H266_RS0107625

49. 14-methyl-3-hydroxy-hexa-decanoyl-ACP hydro-lyase, EC 4.2.1.59
   14-methyl-3-hydroxy-hexa-decanoyl-ACP → 14-methyl-trans-hexa-dec-2-enoyl-ACP + H2O  (cytoplasm)

50. 14-methyl-trans-hexa-dec-2-enoyl-ACPNAD+ oxidoreductase (A-specific), EC 1.3.1.9
   14-methyl-trans-hexa-dec-2-enoyl-ACP + H+ + NADH → 14-methyl-hexa-decanoyl-ACP + NAD+  (cytoplasm)
   Genes: H266_RS0101180

51. 10-methyl-trans-undec-2-enoyl-ACPNAD+ oxidoreductase (A-specific), EC 1.3.1.9
   10-methyl-trans-undec-2-enoyl-ACP + H+ + NADH → 10-methyl-undecanoyl-ACP + NAD+  (cytoplasm)
   Genes: H266_RS0101180

52. 10-methyl-undecanoyl-ACPmalonyl-[acyl-carrier-protein] C-acyltransferase (decarboxylating), EC 2.3.1.41
   10-methyl-undecanoyl-ACP + H+ + Malonyl-[acyl-carrier protein] → 12-methyl-3-oxo-tridecanoyl-ACP + acyl carrier protein + CO2  (cytoplasm)
   Genes: H266_RS0107635 and H266_RS0101215

53. 12-methyl-3-oxo-tridecanoyl-ACPNADP+ oxidoreductase, EC 1.1.1.100
   12-methyl-3-oxo-tridecanoyl-ACP + H+ + NADPH ⇌ 12-methyl-3-hydroxy-tridecanoyl-ACP + NADP+  (cytoplasm)
   Genes: H266_RS0107625 or H266_RS0105160

54. 12-methyl-trans-tridec-2-enoyl-ACPNAD+ oxidoreductase (A-specific), EC 1.3.1.9
   12-methyl-trans-tridec-2-enoyl-ACP + H+ + NADH → 12-methyl-tridecanoyl-ACP + NAD+  (cytoplasm)
   Genes: H266_RS0101180

55. 12-methyl-tridecanoyl-ACPmalonyl-[acyl-carrier-protein] C-acyltransferase (decarboxylating), EC 2.3.1.41
   12-methyl-tridecanoyl-ACP + H+ + Malonyl-[acyl-carrier protein] → 14-methyl-3-oxo-pentadecanoyl-ACP + acyl carrier protein + CO2  (cytoplasm)
   Genes: H266_RS0101215 and H266_RS0107635

56. 14-methyl-3-oxo-pentadecanoyl-ACPNADP+ oxidoreductase, EC 1.1.1.100
   14-methyl-3-oxo-pentadecanoyl-ACP + H+ + NADPH ⇌ 14-methyl-3-hydroxy-pentadecanoyl-ACP + NADP+  (cytoplasm)
   Genes: H266_RS0105160 or H266_RS0107625

57. 14-methyl-trans-pentadec-2-enoyl-ACPNAD+ oxidoreductase (A-specific), EC 1.3.1.9
   14-methyl-trans-pentadec-2-enoyl-ACP + H+ + NADH → 14-methyl-pentadecanoyl-ACP + NAD+  (cytoplasm)
   Genes: H266_RS0101180

58. 4-methyl-trans-pent-2-enoyl-ACPNAD+ oxidoreductase (A-specific), EC 1.3.1.9
   4-methyl-trans-pent-2-enoyl-ACP + H+ + NADH → 4-methyl-pentanoyl-ACP + NAD+  (cytoplasm)
   Genes: H266_RS0101180

59. 4-methyl-pentanoyl-ACPmalonyl-[acyl-carrier-protein] C-acyltransferase (decarboxylating), EC 2.3.1.41
   4-methyl-pentanoyl-ACP + H+ + Malonyl-[acyl-carrier protein] → 6-methyl-3-oxo-heptanoyl-ACP + acyl carrier protein + CO2  (cytoplasm)
   Genes: H266_RS0101215 and H266_RS0107635

60. 6-methyl-3-oxo-heptanoyl-ACPNADP+ oxidoreductase, EC 1.1.1.100
   6-methyl-3-oxo-heptanoyl-ACP + H+ + NADPH ⇌ 6-methyl-3-hydroxy-heptanoyl-ACP + NADP+  (cytoplasm)
   Genes: H266_RS0107625 or H266_RS0105160

61. 6-methyl-trans-hept-2-enoyl-ACPNAD+ oxidoreductase (A-specific), EC 1.3.1.9
   6-methyl-trans-hept-2-enoyl-ACP + H+ + NADH → 6-methyl-heptanoyl-ACP + NAD+  (cytoplasm)
   Genes: H266_RS0101180

62. 6-methyl-heptanoyl-ACPmalonyl-[acyl-carrier-protein] C-acyltransferase (decarboxylating), EC 2.3.1.41
   6-methyl-heptanoyl-ACP + H+ + Malonyl-[acyl-carrier protein] → 8-methyl-3-oxo-nonanoyl-ACP + acyl carrier protein + CO2  (cytoplasm)
   Genes: H266_RS0101215 and H266_RS0107635

63. 8-methyl-3-oxo-nonanoyl-ACPNADP+ oxidoreductase, EC 1.1.1.100
   8-methyl-3-oxo-nonanoyl-ACP + H+ + NADPH ⇌ 8-methyl-3-hydroxy-nonanoyl-ACP + NADP+  (cytoplasm)
   Genes: H266_RS0107625 or H266_RS0105160

64. 8-methyl-trans-non-2-enoyl-ACPNAD+ oxidoreductase (A-specific), EC 1.3.1.9
   8-methyl-trans-non-2-enoyl-ACP + H+ + NADH → 8-methyl-nonanoyl-ACP + NAD+  (cytoplasm)
   Genes: H266_RS0101180

65. 8-methyl-nonanoyl-ACPmalonyl-[acyl-carrier-protein] C-acyltransferase (decarboxylating), EC 2.3.1.41
   8-methyl-nonanoyl-ACP + H+ + Malonyl-[acyl-carrier protein] → 10-methyl-3-oxo-undecanoyl-ACP + acyl carrier protein + CO2  (cytoplasm)
   Genes: H266_RS0101215 and H266_RS0107635

66. 10-methyl-3-oxo-undecanoyl-ACPNADP+ oxidoreductase, EC 1.1.1.100
   10-methyl-3-oxo-undecanoyl-ACP + H+ + NADPH ⇌ 10-methyl-3-hydroxy-undecanoyl-ACP + NADP+  (cytoplasm)
   Genes: H266_RS0105160 or H266_RS0107625

67. beta-ketoacyl-ACP synthase, EC 2.3.1.41
   Acetyl-ACP + H+ + Malonyl-[acyl-carrier protein] → acyl carrier protein + Acetoacetyl-ACP + CO2  (cytoplasm)
   Genes: H266_RS0107635 and H266_RS0101215

68. 3-oxoacyl-[acyl-carrier-protein] reductase (n-C4:0), EC 1.1.1.100
   Acetoacetyl-ACP + H+ + NADPH ⇌ (3R)-3-Hydroxyacyl-[acyl-carrier protein] + NADP+  (cytoplasm)
   Genes: H266_RS0107625 or H266_RS0105160 or WP_024116270.1

69. 3-hydroxyacyl-[acyl-carrier-protein] dehydratase (n-C4:0), EC 4.2.1.59
   (3R)-3-Hydroxyacyl-[acyl-carrier protein] → But-2-enoyl-[acyl-carrier protein] + H2O  (cytoplasm)

70. enoyl-[acyl-carrier-protein] reductase (NADH) (n-C4:0), EC 1.3.1.9
   But-2-enoyl-[acyl-carrier protein] + H+ + NADH → Butyryl-ACP (n-C4:0ACP) + NAD+  (cytoplasm)
   Genes: H266_RS0101180

71. 3-oxoacyl-[acyl-carrier-protein] synthase (n-C6:0), EC 2.3.1.41
   Butyryl-ACP (n-C4:0ACP) + H+ + Malonyl-[acyl-carrier protein] → 3-Oxohexanoyl-[acyl-carrier protein] + acyl carrier protein + CO2  (cytoplasm)
   Genes: H266_RS0107635 and H266_RS0101215

72. 3-oxoacyl-[acyl-carrier-protein] reductase (n-C6:0), EC 1.1.1.100
   3-Oxohexanoyl-[acyl-carrier protein] + H+ + NADPH ⇌ (R)-3-Hydroxyhexanoyl-[acyl-carrier protein] + NADP+  (cytoplasm)
   Genes: H266_RS0105160 or H266_RS0107625 or WP_024116270.1

73. 3-hydroxyacyl-[acyl-carrier-protein] dehydratase (n-C6:0), EC 4.2.1.59
   (R)-3-Hydroxyhexanoyl-[acyl-carrier protein] → H2O + trans-Hex-2-enoyl-[acyl-carrier protein]  (cytoplasm)

74. enoyl-[acyl-carrier-protein] reductase (NADH) (n-C6:0), EC 1.3.1.9
   H+ + NADH + trans-Hex-2-enoyl-[acyl-carrier protein] → Hexanoyl-ACP (n-C6:0ACP) + NAD+  (cytoplasm)
   Genes: H266_RS0101180

75. 3-oxoacyl-[acyl-carrier-protein] synthase (n-C8:0), EC 2.3.1.41
   H+ + Hexanoyl-ACP (n-C6:0ACP) + Malonyl-[acyl-carrier protein] → 3-Oxooctanoyl-[acyl-carrier protein] + acyl carrier protein + CO2  (cytoplasm)
   Genes: H266_RS0101215 and H266_RS0107635

76. 3-oxoacyl-[acyl-carrier-protein] reductase (n-C8:0), EC 1.1.1.100
   3-Oxooctanoyl-[acyl-carrier protein] + H+ + NADPH ⇌ (R)-3-Hydroxyoctanoyl-[acyl-carrier protein] + NADP+  (cytoplasm)
   Genes: H266_RS0107625 or H266_RS0105160 or WP_024116270.1

77. 3-hydroxyacyl-[acyl-carrier-protein] dehydratase (n-C8:0), EC 4.2.1.59
   (R)-3-Hydroxyoctanoyl-[acyl-carrier protein] → H2O + trans-Oct-2-enoyl-[acyl-carrier protein]  (cytoplasm)

78. enoyl-[acyl-carrier-protein] reductase (NADH) (n-C8:0), EC 1.3.1.9
   H+ + NADH + trans-Oct-2-enoyl-[acyl-carrier protein] → NAD+ + Octanoyl-ACP (n-C8:0ACP)  (cytoplasm)
   Genes: H266_RS0101180

79. 3-oxoacyl-[acyl-carrier-protein] synthase (n-C10:0), EC 2.3.1.41
   H+ + Malonyl-[acyl-carrier protein] + Octanoyl-ACP (n-C8:0ACP) → 3-Oxodecanoyl-[acyl-carrier protein] + acyl carrier protein + CO2  (cytoplasm)
   Genes: H266_RS0107635 and H266_RS0101215

80. 3-oxoacyl-[acyl-carrier-protein] reductase (n-C10:0), EC 1.1.1.100
   3-Oxodecanoyl-[acyl-carrier protein] + H+ + NADPH ⇌ (R)-3-Hydroxydecanoyl-[acyl-carrier protein] + NADP+  (cytoplasm)
   Genes: H266_RS0105160 or H266_RS0107625 or WP_024116270.1

81. 3-hydroxyacyl-[acyl-carrier-protein] dehydratase (n-C10:0), EC 4.2.1.59
   (R)-3-Hydroxydecanoyl-[acyl-carrier protein] → H2O + trans-Dec-2-enoyl-[acyl-carrier protein]  (cytoplasm)

82. enoyl-[acyl-carrier-protein] reductase (NADH) (n-C10:0), EC 1.3.1.9
   H+ + NADH + trans-Dec-2-enoyl-[acyl-carrier protein] → Decanoyl-ACP (n-C10:0ACP) + NAD+  (cytoplasm)
   Genes: H266_RS0101180

83. 3-oxoacyl-[acyl-carrier-protein] synthase (n-C12:0), EC 2.3.1.41
   Decanoyl-ACP (n-C10:0ACP) + H+ + Malonyl-[acyl-carrier protein] → 3-Oxododecanoyl-[acyl-carrier protein] + acyl carrier protein + CO2  (cytoplasm)
   Genes: H266_RS0101215 and H266_RS0107635

84. 3-oxoacyl-[acyl-carrier-protein] reductase (n-C12:0), EC 1.1.1.100
   3-Oxododecanoyl-[acyl-carrier protein] + H+ + NADPH ⇌ (R)-3-Hydroxydodecanoyl-[acyl-carrier protein] + NADP+  (cytoplasm)
   Genes: H266_RS0107625 or H266_RS0105160 or WP_024116270.1

85. 3-hydroxyacyl-[acyl-carrier-protein] dehydratase (n-C12:0), EC 4.2.1.59
   (R)-3-Hydroxydodecanoyl-[acyl-carrier protein] → H2O + trans-Dodec-2-enoyl-[acyl-carrier protein]  (cytoplasm)

86. enoyl-[acyl-carrier-protein] reductase (NADH) (n-C12:0), EC 1.3.1.9
   H+ + NADH + trans-Dodec-2-enoyl-[acyl-carrier protein] → Dodecanoyl-ACP (n-C12:0ACP) + NAD+  (cytoplasm)
   Genes: H266_RS0101180

87. 3-oxoacyl-[acyl-carrier-protein] synthase (n-C14:0), EC 2.3.1.41
   Dodecanoyl-ACP (n-C12:0ACP) + H+ + Malonyl-[acyl-carrier protein] → 3-Oxotetradecanoyl-[acyl-carrier protein] + acyl carrier protein + CO2  (cytoplasm)
   Genes: H266_RS0101215 and H266_RS0107635

88. 3-oxoacyl-[acyl-carrier-protein] reductase (n-C14:0), EC 1.1.1.100
   3-Oxotetradecanoyl-[acyl-carrier protein] + H+ + NADPH ⇌ (R)-3-Hydroxytetradecanoyl-[acyl-carrier protein] + NADP+  (cytoplasm)
   Genes: H266_RS0105160 or H266_RS0107625 or WP_024116270.1

89. 3-hydroxyacyl-[acyl-carrier-protein] dehydratase (n-C14:0), EC 4.2.1.59
   (R)-3-Hydroxytetradecanoyl-[acyl-carrier protein] → H2O + trans-Tetradec-2-enoyl-[acyl-carrier protein]  (cytoplasm)

90. enoyl-[acyl-carrier-protein] reductase (NADH) (n-C14:0), EC 1.3.1.9
   H+ + NADH + trans-Tetradec-2-enoyl-[acyl-carrier protein] → Myristoyl-ACP (n-C14:0ACP) + NAD+  (cytoplasm)
   Genes: H266_RS0101180

91. 3-oxoacyl-[acyl-carrier-protein] synthase (n-C16:0), EC 2.3.1.41
   H+ + Malonyl-[acyl-carrier protein] + Myristoyl-ACP (n-C14:0ACP) → 3-Oxohexadecanoyl-[acyl-carrier protein] + acyl carrier protein + CO2  (cytoplasm)
   Genes: H266_RS0107635 and H266_RS0101215

92. 3-oxoacyl-[acyl-carrier-protein] reductase (n-C16:0), EC 1.1.1.100
   3-Oxohexadecanoyl-[acyl-carrier protein] + H+ + NADPH ⇌ R-3-hydroxypalmitoyl-[acyl-carrier protein] + NADP+  (cytoplasm)
   Genes: H266_RS0107625 or H266_RS0105160 or WP_024116270.1

93. 3-hydroxyacyl-[acyl-carrier-protein] dehydratase (n-C16:0), EC 4.2.1.59
   R-3-hydroxypalmitoyl-[acyl-carrier protein] → H2O + trans-Hexadec-2-enoyl-[acyl-carrier protein]  (cytoplasm)

94. enoyl-[acyl-carrier-protein] reductase (NADH) (n-C16:0), EC 1.3.1.9
   H+ + NADH + trans-Hexadec-2-enoyl-[acyl-carrier protein] → NAD+ + Palmitoyl-ACP (n-C16:0ACP)  (cytoplasm)
   Genes: H266_RS0101180

95. 3-oxoacyl-[acyl-carrier-protein] synthase (n-C18:0), EC 2.3.1.41
   H+ + Malonyl-[acyl-carrier protein] + Palmitoyl-ACP (n-C16:0ACP) → 3-Oxooctadecanoyl-[acyl-carrier protein] + acyl carrier protein + CO2  (cytoplasm)
   Genes: H266_RS0107635 and H266_RS0101215

96. 3-oxoacyl-[acyl-carrier-protein] reductase (n-C18:0), EC 1.1.1.100
   3-Oxooctadecanoyl-[acyl-carrier protein] + H+ + NADPH ⇌ (R)-3-Hydroxyoctadecanoyl-[acyl-carrier protein] + NADP+  (cytoplasm)
   Genes: H266_RS0105160 or H266_RS0107625

97. 3-hydroxyacyl-[acyl-carrier-protein] dehydratase (n-C18:0), EC 4.2.1.59
   (R)-3-Hydroxyoctadecanoyl-[acyl-carrier protein] → H2O + trans-octadec-2-enoyl-[acyl-carrier protein]  (cytoplasm)

98. enoyl-[acyl-carrier-protein] reductase (NADH) (n-C18:0), EC 1.3.1.9
   H+ + NADH + trans-octadec-2-enoyl-[acyl-carrier protein] → NAD+ + Octadecanoyl-ACP (n-C18:0ACP)  (cytoplasm)
   Genes: H266_RS0101180

99. Fatty Acid Synthase Polyunsaturated Fatty Acid Biosynthesis, EC 2.3.1.85
   3-Oxostearoyl-ACP + H+ + NADPH → 3-Hydroxystearoyl-ACP + NADP+  (cytoplasm)
   Genes: WP_024116270.1